AGORA2 Bacillus cereus VD148: Valine, leucine, and isoleucine metabolism
Organism: Bacillus cereus VD148
46 reactions and 64 genes.

- 2-methylbutanoyl-CoA(4-) + dihydrolipoamide <-> S-(2-Methylbutanoyl)-dihydrolipoamide + CoA in the cytosol. (S)-2-methylbutanoyl-CoA:enzyme N6-(dihydrolipoyl)lysine S-(2-methylbutanoyl)transferase (EC 2.3.1.168), encoded by IK3_RS06815.
- dihydrolipoamide + Isovaleryl-CoA <-> S-(2-Methylbutanoyl)-dihydrolipoamide + CoA in the cytosol. 3-methylbutanoyl-CoA:enzyme N6-(dihydrolipoyl)lysine (EC 2.3.1.168), encoded by IK3_RS06815.
- 2-Methyl-1-hydroxybutyl-TPP + lipoamide <-> S-(2-Methylbutanoyl)-dihydrolipoamide + Thiamine diphosphate in the cytosol. LPAMMBT2 (EC 1.2.4.4), encoded by IK3_RS06810 and IK3_RS06805.
- 3-methyl-2-oxobutanoate + H+ + Thiamine diphosphate -> 2-Methyl-1-hydroxypropyl-TPP + CO2 in the cytosol. Branched-chain alpha-keto acid dehydrogenase, E1 component, beta subunit (EC 1.2.4.4), encoded by IK3_RS06805 and IK3_RS06810.
- 2-Methyl-1-hydroxypropyl-TPP + lipoamide <-> S-(2-Methylpropanoyl)-dihydrolipoamide + Thiamine diphosphate in the cytosol. LPAMMPT (EC 1.2.4.4), encoded by IK3_RS06810 and IK3_RS06805.
- dihydrolipoamide + isobutyryl-CoA(4-) <-> S-(2-Methylpropanoyl)-dihydrolipoamide + CoA in the cytosol. 2-methylpropanoyl-coa[c]:enzyme N6-(dihydrolipoyl)lysine (EC 2.3.1.168), encoded by IK3_RS06815.
- 3-methyl-2-oxopentanoate + H+ + Thiamine diphosphate -> 2-Methyl-1-hydroxybutyl-TPP + CO2 in the cytosol. 3 methyl 2 oxopentanoate decarboxylase (EC 1.2.4.4), encoded by IK3_RS06810 and IK3_RS06805.
- 4-methyl-2-oxopentanoate + H+ + Thiamine diphosphate -> 3-Methyl-1-hydroxybutyl-TPP + CO2 in the cytosol. 4-methyl-2-oxopentanoate decarboxylase (EC 1.2.4.4), encoded by IK3_RS06805 and IK3_RS06810.
- 3-Methyl-1-hydroxybutyl-TPP + lipoamide <-> S-(3-Methylbutanoyl)-dihydrolipoamide + Thiamine diphosphate in the cytosol. LPAMMBT (EC 1.2.4.4), encoded by IK3_RS06805 and IK3_RS06810.
- 2-Oxobutanoate + Hydroxy ethyl Thiamin diphosphate <-> (S)-2-Aceto-2-hydroxybutanoate + Thiamine diphosphate in the cytosol. (S)-2-Aceto-2-hydroxybutanoate pyruvate-lyase (carboxylating) (EC 2.2.1.6), encoded by 1053237.3.3815_8.peg or 1053237.3.3816_6.peg or 1053237.3.4202_7.peg or 1053237.3.4203_6.peg.
- (S)-2-Aceto-2-hydroxybutanoate <-> (R)-3-Hydroxy-3-methyl-2-oxopentanoate in the cytosol. (S)-2-Aceto-2-hydroxybutanoate isomerase (EC 1.1.1.86, 5.4.99.3), encoded by (IK3_RS18560 or IK3_RS20420 or WP_001151720.1 or WP_000861153.1) or (IK3_RS18560 or IK3_RS20420 or WP_001151720.1 or WP_000861153.1).
- (R)-2,3-Dihydroxy-3-methylpentanoate + NADP+ <-> (R)-3-Hydroxy-3-methyl-2-oxopentanoate + H+ + NADPH in the cytosol. (R)-2,3-Dihydroxy-3-methylpentanoate:NADP+ oxidoreductase (EC 1.1.1.86), encoded by (WP_000861153.1 or IK3_RS20420 or WP_001151720.1 or IK3_RS18560) or (WP_001151720.1 or IK3_RS20420 or WP_000861153.1 or IK3_RS18560).
- (S)-2-Aceto-2-hydroxybutanoate + H+ + NADPH <-> (R)-2,3-Dihydroxy-3-methylpentanoate + NADP+ in the cytosol. ketol-acid reductoisomerase (2-Acetolactate) (EC 1.1.1.86), encoded by 1053237.3.3814.peg or 1053237.3.4201.peg.
- (R)-2,3-Dihydroxy-3-methylpentanoate -> 3-methyl-2-oxopentanoate + H2O in the cytosol. Dihydroxy-acid dehydratase (2,3-dihydroxy-3-methylpentanoate) (EC 4.2.1.9), encoded by 1053237.3.3813.peg.
- 2-Oxoglutarate + L-isoleucine <-> 3-methyl-2-oxopentanoate + L-glutamate in the cytosol. Isoleucine Transaminase (EC 2.6.1.42), encoded by 1053237.3.3817_18.peg or 1053237.3.4204_18.peg.
- 2-Oxoglutarate + L-leucine <-> 4-methyl-2-oxopentanoate + L-glutamate in the cytosol. Leucine Transaminase (EC 2.6.1.42, 2.6.1.6, 2.6.1.67), encoded by 1053237.3.3817_18.peg or 1053237.3.4204_18.peg.
- 2-Oxoglutarate + L-valine <-> 3-methyl-2-oxobutanoate + L-glutamate in the cytosol. Valine Transaminase (EC 2.6.1.42, 2.6.1.6), encoded by 1053237.3.3817_18.peg or 1053237.3.4204_18.peg.
- 3-Carboxy-3-hydroxy-4-methylpentanoate + CoA + H+ <-> 3-methyl-2-oxobutanoate + Acetyl-CoA + H2O in the cytosol. 3-methyl-2-oxobutanoate synthase (EC 2.3.3.13, 4.1.3.12), encoded by 1053237.3.4200.peg.
- H2O + NAD+ + L-valine <-> 3-methyl-2-oxobutanoate + H+ + NADH + Ammonium in the cytosol. Valine dehydrogenase (NAD+) (EC 1.4.1.23), encoded by 1053237.3.1372.peg.
- H+ + Pyruvate + Thiamine diphosphate -> CO2 + Hydroxy ethyl Thiamin diphosphate in the cytosol. pyruvatethiamin diphosphate acetaldehydetransferase (EC 2.2.1.6), encoded by IK3_RS15120 or ((IK3_RS20425 or WP_000822948.1 or IK3_RS18565) and (IK3_RS20430 or IK3_RS18570)) or IK3_RS22860 or (IK3_RS07760 and IK3_RS07765) or (WP_000392598.1 or WP_000095847.1 or WP_000019908.1 or WP_000103521.1) or IK3_RS15120.
- (S)-2-Acetolactate + Thiamine diphosphate <-> Hydroxy ethyl Thiamin diphosphate + Pyruvate in the cytosol. 2-Acetolactate pyruvate-lyase (carboxylating) (EC 2.2.1.6), encoded by 1053237.3.3815_8.peg or 1053237.3.3816_6.peg or 1053237.3.4202_7.peg or 1053237.3.4203_6.peg.
- H+ + 2 Pyruvate -> (S)-2-Acetolactate + CO2 in the cytosol. acetolactate synthase (EC 2.2.1.6), encoded by WP_000019908.1 or WP_000103521.1 or WP_000392598.1 or WP_000095847.1.
- (S)-2-Acetolactate <-> 2-Oxo-3-hydroxyisovalerate in the cytosol. (S)-2-Acetolactate isomerase (EC 5.4.99.3, 1.1.1.86), encoded by 1053237.3.3814.peg or 1053237.3.4201.peg.
- (R)-2,3-Dihydroxy-3-methylbutanoate + NADP+ <-> 2-Oxo-3-hydroxyisovalerate + H+ + NADPH in the cytosol. ketol-acid reductoisomerase (2,3-dihydroxy-3-methylbutanoate) (EC 1.1.1.86), encoded by 1053237.3.3814.peg or 1053237.3.4201.peg.
- (R)-2,3-Dihydroxy-3-methylbutanoate + NADP+ <-> (S)-2-Acetolactate + H+ + NADPH in the cytosol. ketol-acid reductoisomerase (2,3-dihydroxy-3-methylbutanoate) (EC 1.1.1.86), encoded by 1053237.3.3814.peg or 1053237.3.4201.peg.
- S-Acetyldihydrolipoamide + Thiamine diphosphate -> Hydroxy ethyl Thiamin diphosphate + lipoamide in the cytosol. Lipoamide synthase (EC 1.2.4.1), encoded by IK3_RS07760 and IK3_RS07765.
- (S)-3-Hydroxyisobutyryl-CoA + H2O -> 3-hydroxy-2-methylpropanoate + CoA + H+ in the cytosol. 3-hydroxyisobutyryl-CoA hydrolase (EC 3.1.2.4), encoded by (IK3_RS16005 or WP_000138562.1) or (WP_000138562.1 or IK3_RS16005).
- 3-hydroxy-2-methylpropanoate + NAD+ -> 2-methyl-3-oxopropanoate + H+ + NADH in the cytosol. 3 hydroxyisobutyrate dehydrogenase (EC 1.1.1.31), encoded by (WP_000719424.1 or IK3_RS16020) or (IK3_RS02675 or WP_000486351.1) or (IK3_RS16020 or WP_000719424.1).
- 2-methyl-3-oxopropanoate + CoA + NAD+ -> CO2 + NADH + Propanoyl-CoA in the cytosol. methylmalonate-semialdehyde dehydrogenase (EC 1.2.1.27), encoded by IK3_RS11310 or IK3_RS16015.
- 2 2-methylbutanoyl-CoA(4-) + O2 -> 2 2-methylcrotonoyl-CoA(4-) + 2 H2O in the cytosol. (S)-2-methylbutanoyl-CoA:oxygen 2,3-oxidoreductase (EC 1.3.8.1), encoded by IK3_RS12040 or IK3_RS02690 or IK3_RS01110 or IK3_RS01115 or IK3_RS16025.
- FAD + Isovaleryl-CoA <-> 3-methylbut-2-enoyl-CoA(4-) + FADH2 in the cytosol. 3-Methylbutanoyl-CoA:(acceptor) 2,3-oxidoreductase (EC 1.3.8.4), encoded by IK3_RS14755.
- 3-methylbut-2-enoyl-CoA(4-) + ATP + Bicarbonate <-> trans-3-methylglutaconyl-CoA(5-) + ADP + H+ + phosphate in the cytosol. Methylcrotonyl-CoA carboxylase (EC 6.4.1.4), encoded by IK3_RS14730 and IK3_RS14750.
- Hydroxymethylglutaryl-CoA <-> trans-3-methylglutaconyl-CoA(5-) + H2O in the cytosol. (S)-3-Hydroxy-3-methylglutaryl-CoA hydro-lyase (EC 4.2.1.18), encoded by IK3_RS14735 or IK3_RS14735.
- 2 isobutyryl-CoA(4-) + O2 -> 2 2-Methylprop-2-enoyl-CoA + 2 H2O in the cytosol. acyl-CoA dehydrogenase (Isobutiryl-CoA) (EC 1.3.8.1), encoded by IK3_RS16025 or IK3_RS01115 or IK3_RS01110 or IK3_RS02690 or IK3_RS12040.
- L-leucine <-> (3R)-beta-Leucine in the cytosol. (2S)-alpha-Leucine 2,3-aminomutase, encoded by WP_000616760.1 or WP_001004385.1 or IK3_RS03345.
- (R)-2,3-Dihydroxy-3-methylbutanoate -> 3-methyl-2-oxobutanoate + H2O in the cytosol. dihydroxy-acid dehydratase (2,3-dihydroxy-3-methylbutanoate) (EC 4.2.1.9), encoded by 1053237.3.3813.peg.
- D-erythro-3-Methylmalate + NAD+ -> 2-Oxobutanoate + CO2 + NADH in the cytosol. (2R,3S)-3-methylmalate:NAD+ oxidoreductase, encoded by 1053237.3.4199.peg.
- 3-Carboxy-2-hydroxy-4-methylpentanoate + NAD+ <-> 3-Carboxy-4-methyl-2-oxopentanoate + H+ + NADH in the cytosol. 3-isopropylmalate dehydrogenase (EC 1.1.1.85), encoded by 1053237.3.4199.peg.
- 3-Carboxy-4-methyl-2-oxopentanoate + H+ -> 4-methyl-2-oxopentanoate + CO2 in the cytosol. 2-Oxo-4-methyl-3-carboxypentanoate decarboxylation (EC 1.1.1.85), no gene assigned.
- 3-Carboxy-2-hydroxy-4-methylpentanoate <-> 2-Isopropylmaleate + H2O in the cytosol. 3-isopropylmalate dehydratase (EC 4.2.1.33), encoded by 1053237.3.4197_16.peg or 1053237.3.4198_15.peg.
- 2-Isopropylmaleate + H2O <-> 3-Carboxy-3-hydroxy-4-methylpentanoate in the cytosol. 2-isopropylmalate hydratase (EC 4.2.1.33), encoded by 1053237.3.4197_16.peg or 1053237.3.4198_15.peg.
- H2O + L-leucine + NAD+ -> 4-methyl-2-oxopentanoate + H+ + NADH + Ammonium in the cytosol. L-leucine:NAD+ oxidoreductase(deaminating) irreversible, encoded by 1053237.3.1372.peg.
- H2O + L-isoleucine + NAD+ -> 3-methyl-2-oxopentanoate + H+ + NADH + Ammonium in the cytosol. ile-L[c]:nad[c]+ oxidoreductase(deaminating) irreversible, encoded by 1053237.3.1372.peg.
- 2-methylacetoacetyl-CoA(4-) + CoA -> Acetyl-CoA + Propanoyl-CoA in the cytosol. 2-Methylacetyl-CoA thiolase (EC 2.3.1.16), encoded by IK3_RS01100 or (IK3_RS02680 or IK3_RS09670 or IK3_RS07490).
- L-erythro-3-Methylmalyl-CoA <-> H2O + H+ + Mesaconyl-CoA in the cytosol. (2R,3S)-2-methylmalyl-CoA hydro-lyase (2-methylfumaryl-CoA-forming), encoded by WP_000914174.1 or WP_000911298.1 or WP_000454188.1 or WP_000025016.1 or WP_000776365.1 or IK3_RS05065.
- CoA + 3-oxopropanoate + NAD+ -> Acetyl-CoA + CO2 + NADH in the cytosol. methylmalonate-semialdehyde dehydrogenase (malonic semialdehyde) (EC 1.2.1.27), encoded by IK3_RS11310 or IK3_RS16015.

Genes: WP_000861153.1, IK3_RS20420, WP_001151720.1, IK3_RS18560, IK3_RS06815, IK3_RS16005, WP_000138562.1, IK3_RS06805, IK3_RS06810, 1053237.3.4200.peg, 1053237.3.3815_8.peg, 1053237.3.3816_6.peg, 1053237.3.4202_7.peg, 1053237.3.4203_6.peg, WP_000019908.1, WP_000103521.1, WP_000392598.1, WP_000095847.1, IK3_RS15120, IK3_RS20425, WP_000822948.1, IK3_RS18565, IK3_RS20430, IK3_RS18570, IK3_RS22860, IK3_RS07760, IK3_RS07765, IK3_RS12040, IK3_RS02690, IK3_RS01110, IK3_RS01115, IK3_RS16025, IK3_RS14755, 1053237.3.3814.peg, 1053237.3.4201.peg, WP_000616760.1, WP_001004385.1, IK3_RS03345, 1053237.3.3813.peg, WP_000719424.1, IK3_RS16020, IK3_RS02675, WP_000486351.1, 1053237.3.3817_18.peg, 1053237.3.4204_18.peg, 1053237.3.4199.peg, 1053237.3.4197_16.peg, 1053237.3.4198_15.peg, 1053237.3.1372.peg, IK3_RS01100, IK3_RS02680, IK3_RS09670, IK3_RS07490, IK3_RS14730, IK3_RS14750, IK3_RS14735, WP_000914174.1, WP_000911298.1, WP_000454188.1, WP_000025016.1, WP_000776365.1, IK3_RS05065, IK3_RS11310, IK3_RS16015